One subsystem of Bacteroides fragilis 638R (maitevs/proyecto_redes), a genome-scale metabolic model of Bacteroides fragilis 638R: 4 reactions and 7 genes.
The model file names no subsystems; reactions are grouped by the subsystem or pathway that their identifiers have in BiGG, VMH, KEGG or MetaCyc, so a group may be only a fragment of its pathway.

1. Homoserine dehydrogenase (NADH)
   L-homoserine + NAD+ <-> L-Aspartate 4-semialdehyde + H+ + NADH  (cytosol)
   Genes: 862962.26.peg.623

2. 3-Phospho-D-glycerateNAD+ 2-oxidoreductase
   3-Phospho-D-glycerate + NAD+ <-> 3-phosphonatooxypyruvate(3-) + H+ + NADH  (cytosol)
   Genes: 862962.26.peg.1940 or 862962.26.peg.2177

3. Aspartate kinase, irreversible
   L-aspartate + ATP-energy -> 4-Phospho-L-aspartate + ADP  (cytosol)
   Genes: 862962.26.peg.2984 or 862962.26.peg.4252 or 862962.26.peg.588 or 862962.26.peg.623

4. Threonine aldolase
   L-threonine -> Acetaldehyde + Glycine  (cytosol)
   Genes: 862962.26.peg.3355

Subsystem: Glycine, serine, alanine, and threonine metabolism